De Novo Triacylglycerol Biosynthesis TG(18:1(9Z)/18:1(11Z)/20:5(5Z,8Z,11Z,14Z,17Z)) (SMP0022292, PW023167)

Organism: Homo sapiens
Category: Metabolic

Description
A triglyceride (TG, triacylglycerol, TAG, or triacylglyceride) is an ester derived from glycerol and three fatty acids. Triglycerides are the main constituents of body fat in humans and other animals, as well as vegetable fat. They are also present in the blood to enable the bidirectional transference of adipose fat and blood glucose from the liver, and are a major component of human skin oils. (Wikipedia) De novo biosynthesis of triglycerides is also known as the phosphatidic acid pathway, and it is mainly associated with the liver and adipose tissue. All membrane-localized enzymes are coloured dark green in the image. First, dihydroxyacetone phosphate (or glycerone phosphate) from glycolysis is used by the cytosolic enzyme glycerol-3-phosphate dehydrogenase [NAD(+)] to synthesize sn-glycerol 3-phosphate. Second, the mitochondrial outer membrane enzyme glycerol-3-phosphate acyltransferase esterifies an acyl-group to the sn-1 position of sn-glycerol 3-phosphate to form 1-acyl-sn-glycerol 3-phosphate (lysophosphatidic acid or LPA). The next three steps are localized to the endoplasmic reticulum membrane. The enzyme 1-acyl-sn-glycerol-3-phosphate acyltransferase converts LPA into phosphatidic acid (1,2-diacyl-sn-glycerol 3-phosphate) by esterifying an acyl-group to the sn-2 position of the glycerol backbone. Next, magnesium-dependent phosphatidate phosphatase catalyzes the conversion of phosphatidic acid into diacylglycerol. Last, the enzyme diacylglycerol O-acyltransferase synthesizes triacylglycerol from diacylglycerol and a fatty acyl-CoA.

Steps
1. NADH + Dihydroxyacetone phosphate + Hydrogen Ion => NAD + Glycerol 3-phosphate; catalyst: Glycerol-3-phosphate dehydrogenase [NAD(+)], cytoplasmic (GPD1)
2. Oleoyl-CoA + Glycerol 3-phosphate => Coenzyme A + LPA(18:1(9Z)/0:0); catalyst: Glycerol-3-phosphate acyltransferase 1, mitochondrial (GPAM)
3. LPA(18:1(9Z)/0:0) + cis-Vaccenoyl-CoA => Coenzyme A + PA(18:1(9Z)/18:1(11Z)); catalyst: 1-acyl-sn-glycerol-3-phosphate acyltransferase alpha (AGPAT1)
4. Water + PA(18:1(9Z)/18:1(11Z)) => DG(18:1(9Z)/18:1(11Z)/0:0) + Phosphate; catalyst: Phosphatidate phosphatase LPIN1 (LPIN1)
5. DG(18:1(9Z)/18:1(11Z)/0:0) + Eicosapentaenoyl-CoA => TG(18:1(9Z)/18:1(11Z)/20:5(5Z,8Z,11Z,14Z,17Z)) + Coenzyme A; catalyst: Diacylglycerol O-acyltransferase 1 (DGAT1)

Linked pathways
Glycolysis via Dihydroxyacetone phosphate

Proteins
Glycerol-3-phosphate acyltransferase 1, mitochondrial (GPAM, Q9HCL2); Glycerol-3-phosphate dehydrogenase [NAD(+)], cytoplasmic (GPD1, P21695); 1-acyl-sn-glycerol-3-phosphate acyltransferase alpha (AGPAT1, Q99943); Diacylglycerol O-acyltransferase 1 (DGAT1, O75907); Phosphatidate phosphatase LPIN1 (LPIN1, Q14693)

Metabolites
Coenzyme A; DG(18:1(9Z)/18:1(11Z)/0:0); Dihydroxyacetone phosphate; Eicosapentaenoyl-CoA; Glycerol 3-phosphate; Hydrogen Ion; LPA(18:1(9Z)/0:0); NAD; NADH; Oleoyl-CoA; PA(18:1(9Z)/18:1(11Z)); Phosphate; TG(18:1(9Z)/18:1(11Z)/20:5(5Z,8Z,11Z,14Z,17Z)); Water; cis-Vaccenoyl-CoA

References
PMID 18238778, PMID 21873652, PMID 16214399, PMID 8944226, PMID 24549054, PMID 7772607, PMID 14702039, PMID 17974005